A KEGG organism pathway
Organism: Aethina tumida (small hive beetle) (Eukaryotes > Animals > Insects > Coleoptera)
Genes are placed on KEGG's reference pathway by orthology. The organism may not use every step.

## Reaction sequence 1
Step 1: Oxaloacetate + Acetyl-CoA => Citrate. Citrate + CoA <=> Acetyl-CoA + H2O + Oxaloacetate (R00351, EC 2.3.3.1). Catalysed by citrate synthase: kdn (109601151), 109604847.
Step 2: Citrate => Isocitrate. Citrate <=> cis-Aconitate + H2O (R01325, EC 4.2.1.3). Catalysed by aconitate hydratase: 109596974, 109600310. Then: Isocitrate <=> cis-Aconitate + H2O (R01900, EC 4.2.1.3). Catalysed by aconitate hydratase: 109596974, 109600310. Alternatively: Citrate <=> Isocitrate (R01324, EC 4.2.1.3). Catalysed by aconitate hydratase: 109596974, 109600310.
Step 3: Isocitrate => 2-Oxoglutarate. Isocitrate + NADP+ <=> Oxalosuccinate + NADPH + H+ (R01899, EC 1.1.1.42). Catalysed by isocitrate dehydrogenase: 109601142, Idh (109603534). Then: Oxalosuccinate <=> 2-Oxoglutarate + CO2 (R00268, EC 1.1.1.42). Catalysed by isocitrate dehydrogenase: 109601142, Idh. Alternatively: Isocitrate + NADP+ <=> 2-Oxoglutarate + CO2 + NADPH + H+ (R00267, EC 1.1.1.42). Catalysed by isocitrate dehydrogenase: 109601142, Idh. Alternatively: Isocitrate + NAD+ <=> 2-Oxoglutarate + CO2 + NADH + H+ (R00709, EC 1.1.1.41). Catalysed by isocitrate dehydrogenase (NAD+): Idh3a (109600609), 109608364, Idh3b (109609597).

## Further reactions
- 3-Methyl-2-oxobutanoic acid <=> L-Valine. L-Valine + 2-Oxoglutarate <=> 3-Methyl-2-oxobutanoic acid + L-Glutamate (R01214, EC 2.6.1.42). Catalysed by branched-chain amino acid aminotransferase: Bcat (109601098).
- (S)-3-Methyl-2-oxopentanoic acid <=> L-Isoleucine. L-Isoleucine + 2-Oxoglutarate <=> (S)-3-Methyl-2-oxopentanoic acid + L-Glutamate (R02199, EC 2.6.1.42). Catalysed by branched-chain amino acid aminotransferase: Bcat.
- N-Acetylornithine => L-Ornithine. N-Acetylornithine + H2O <=> Acetate + L-Ornithine (R00669, EC 3.5.1.14). Catalysed by aminoacylase: 109594510, 109595479.
- 2-Oxoglutarate <=> L-Glutamate. L-Alanine + 2-Oxoglutarate <=> Pyruvate + L-Glutamate (R00258, EC 2.6.1.2). Catalysed by alanine transaminase: 109595735.
- Links 2-Oxoglutarate + L-Phenylalanine and L-Glutamate + Phenylpyruvate. L-Phenylalanine + 2-Oxoglutarate <=> Phenylpyruvate + L-Glutamate (R00694, EC 2.6.1.1). Catalysed by aspartate aminotransferase, cytoplasmic: Got1 (109594187), 109599868; aspartate aminotransferase, mitochondrial: Got2 (109604370).
- Links 2-Oxoglutarate + L-Tyrosine and L-Glutamate + 3-(4-Hydroxyphenyl)pyruvate. L-Tyrosine + 2-Oxoglutarate <=> 3-(4-Hydroxyphenyl)pyruvate + L-Glutamate (R00734, EC 2.6.1.1). Catalysed by aspartate aminotransferase, cytoplasmic: Got1, 109599868; aspartate aminotransferase, mitochondrial: Got2.
- 2-Oxoglutarate => Succinyl-CoA. 2-Oxoglutarate + CoA + NAD+ <=> Succinyl-CoA + CO2 + NADH + H+ (R08549, EC 1.2.1.105). Catalysed by 2-oxoglutarate dehydrogenase E1 component: 109596405, Nc73EF (109602521); dihydrolipoyl dehydrogenase: 109598649; 2-oxoglutarate dehydrogenase E2 component (dihydrolipoamide succinyltransferase): 109594631, 109602374.
- 2-Oxoadipate => Glutaryl-CoA. 2-Oxoadipate + CoA + NAD+ <=> Glutaryl-CoA + CO2 + NADH + H+ (R01933, EC 1.2.1.-). Catalysed by dihydrolipoyl dehydrogenase: 109598649; 2-oxoglutarate dehydrogenase E2 component (dihydrolipoamide succinyltransferase): 109594631, 109602374.
- 2-Oxoadipate <=> L-2-Aminoadipate. L-2-Aminoadipate + 2-Oxoglutarate <=> 2-Oxoadipate + L-Glutamate (R01939, EC 2.6.1.39). Catalysed by kynurenine/2-aminoadipate aminotransferase: 109595699.
- Pyruvate => Acetyl-CoA. Pyruvate + CoA + NAD+ <=> Acetyl-CoA + CO2 + NADH + H+ (R00209, EC 1.2.1.104). Catalysed by pyruvate dehydrogenase E1 component subunit alpha: 109594613, 109599527; pyruvate dehydrogenase E1 component subunit beta: Pdhb (109598628), 109609496; dihydrolipoyl dehydrogenase: 109598649; pyruvate dehydrogenase E2 component (dihydrolipoyllysine-residue acetyltransferase): muc (109599828), 109601460.
- 3-Methyl-2-oxobutanoic acid => 2-Methylpropanoyl-CoA. 3-Methyl-2-oxobutanoic acid + CoA + NAD+ <=> 2-Methylpropanoyl-CoA + CO2 + NADH + H+ (R01210, EC 1.2.1.25). Catalysed by 2-oxoisovalerate dehydrogenase E1 component subunit alpha: BckdhA (109598484); 2-oxoisovalerate dehydrogenase E1 component subunit beta: BckdhB (109602051); dihydrolipoyl dehydrogenase: 109598649; 2-oxoisovalerate dehydrogenase E2 component (dihydrolipoyl transacylase): Dbct (109596291).
- 2-Oxobutanoate <=> (S)-2-Aminobutanoate. (S)-2-Aminobutanoate + 2-Oxoglutarate <=> 2-Oxobutanoate + L-Glutamate (R10991, EC 2.6.1.42). Catalysed by branched-chain amino acid aminotransferase: Bcat.
- 2-Oxobutanoate <=> (S)-2-Aminobutanoate. L-Alanine + 2-Oxobutanoate <=> Pyruvate + (S)-2-Aminobutanoate (R10992, EC 2.6.1.44). Catalysed by alanine-glyoxylate transaminase / (R)-3-amino-2-methylpropionate-pyruvate transaminase: 109599134.
- (S)-3-Methyl-2-oxopentanoic acid => (S)-2-Methylbutanoyl-CoA. (S)-3-Methyl-2-oxopentanoic acid + CoA + NAD+ <=> (S)-2-Methylbutanoyl-CoA + CO2 + NADH + H+ (R03171, EC 1.2.1.25). Catalysed by 2-oxoisovalerate dehydrogenase E1 component subunit alpha: BckdhA; 2-oxoisovalerate dehydrogenase E1 component subunit beta: BckdhB; dihydrolipoyl dehydrogenase: 109598649; 2-oxoisovalerate dehydrogenase E2 component (dihydrolipoyl transacylase): Dbct.
- Oxaloacetate <=> L-Aspartate. L-Aspartate + 2-Oxoglutarate <=> Oxaloacetate + L-Glutamate (R00355, EC 2.6.1.1). Catalysed by aspartate aminotransferase, cytoplasmic: Got1, 109599868; aspartate aminotransferase, mitochondrial: Got2.
- 4-Methyl-2-oxopentanoate <=> L-Leucine. L-Leucine + 2-Oxoglutarate <=> 4-Methyl-2-oxopentanoate + L-Glutamate (R01090, EC 2.6.1.42). Catalysed by branched-chain amino acid aminotransferase: Bcat.
- 4-Methyl-2-oxopentanoate => 3-Methylbutanoyl-CoA. 4-Methyl-2-oxopentanoate + CoA + NAD+ <=> 3-Methylbutanoyl-CoA + CO2 + NADH + H+ (R01651, EC 1.2.1.25). Catalysed by 2-oxoisovalerate dehydrogenase E1 component subunit alpha: BckdhA; 2-oxoisovalerate dehydrogenase E1 component subunit beta: BckdhB; dihydrolipoyl dehydrogenase: 109598649; 2-oxoisovalerate dehydrogenase E2 component (dihydrolipoyl transacylase): Dbct.
- L-Alanine <=> Pyruvate. L-Alanine + Glyoxylate <=> Pyruvate + Glycine (R00369, EC 2.6.1.44). Catalysed by alanine-glyoxylate transaminase / (R)-3-amino-2-methylpropionate-pyruvate transaminase: 109599134; alanine-glyoxylate transaminase / serine-glyoxylate transaminase / serine-pyruvate transaminase: 109601284, 109601285.
- Links 2-Oxo-5-methylthiopentanoic acid and Homomethionine. 2-Oxo-5-methylthiopentanoic acid + L-Amino acid <=> Homomethionine + 2-Oxo acid (R08622, EC 2.6.1.-). Catalysed by branched-chain amino acid aminotransferase: Bcat.
- Links 2-Oxo-6-methylthiohexanoic acid and Dihomomethionine. 2-Oxo-6-methylthiohexanoic acid + L-Amino acid <=> Dihomomethionine + 2-Oxo acid (R08626, EC 2.6.1.-). Catalysed by branched-chain amino acid aminotransferase: Bcat.

The pathway described above: 2-Oxocarboxylic acid metabolism - Aethina tumida (small hive beetle)
KEGG pathway atd01210
Class: Pathway map

2-Oxocarboxylic acids, also called 2-oxo acids and alpha-keto acids, are the most elementary set of metabolites that includes pyruvate (2-oxopropanoate), 2-oxobutanoate, oxaloacetate (2-oxosuccinate) and 2-oxoglutarate. This diagram illustrates the architecture of chain extension and modification reaction modules for 2-oxocarboxylic acids. The chain extension module RM001 is a tricarboxylic pathway where acetyl-CoA derived carbon is used to extend the chain length by one. The chain modification modules RM002 (including RM032) and RM033, together with a reductive amination step (RC00006 or RC00036), generate basic and branched-chain amino acids, respectively. The modification module RM030 is used in the biosynthesis of glucosinolates, a class of plant secondary metabolites, for conversion to oxime followed by addition of thio-glucose moiety. Furthermore, the chain extension from 2-oxoadipate to 2-oxosuberate is followed by coenzyme B biosynthesis in methonogenic archaea.

## Modules complete in this genome
- Citrate cycle, first carbon oxidation, oxaloacetate => 2-oxoglutarate (M00010)
- Citrate cycle, second carbon oxidation, 2-oxoglutarate => oxaloacetate (M00011)
- Pyruvate oxidation, pyruvate => acetyl-CoA (M00307)

## Related pathways
- Citrate cycle (TCA cycle); Arginine biosynthesis; Alanine, aspartate and glutamate metabolism; Glycine, serine and threonine metabolism; Cysteine and methionine metabolism; Valine, leucine and isoleucine biosynthesis; Lysine degradation; Pyruvate metabolism; Propanoate metabolism
